Prokaryote_Universal (emmamglass/reconstructor): drosopterin and aurodrosopterin biosynthesis
Organism: an organism or community that the file does not name
4 reactions.
The model file names no subsystems; reactions are grouped by the subsystem or pathway that their identifiers have in BiGG, VMH, KEGG or MetaCyc, so a group may be only a fragment of its pathway.

1. Pyrimidodiazepine Synthase (rxn17249_c), EC 1.5.4.1
   H2O + Oxidized glutathione + Pyrimidodiazepines ⇌ 2 GSH + 6-Pyruvoyltetrahydropterin  (cytosol)

2. rxn41599_c
   H2O + drosopterin → Pyrimidodiazepine + 7,8-dihydropterin  (cytosol)

3. dihydropterin deaminase (rxn47248_c)
   H2O + H+ + 7,8-dihydropterin → NH3 + 7,8-dihydrolumazine  (cytosol)

4. rxn43892_c
   H2O + H+ + aurodrosopterin → Pyrimidodiazepine + 7,8-dihydrolumazine  (cytosol)